BiGGr 155864_8: Nucleotide Metabolism
Organism: Escherichia coli O157:H7 str. EDL933 (genome 155864.8)
9 reactions and 9 genes.
The model file names no subsystems; reactions are grouped by the subsystem or pathway that their identifiers have in BiGG, VMH, KEGG or MetaCyc, so a group may be only a fragment of its pathway.

1. cytidine kinase (GTP) (CYTDK2_1)
   cytidine + GTP(4-) -> cytidine 5'-monophosphate(2-) + GDP(3-) + hydron  (cytosol)
   Genes: LIHHHGLC_02947

2. deoxyuridine phosphorylase (DURIPP_1)
   2'-deoxyuridine + phosphate <-> 2-deoxy-alpha-D-ribose 1-phosphate(2-) + uracil  (cytosol)
   Genes: LIHHHGLC_05429 or LIHHHGLC_05431

3. purine-nucleoside phosphorylase (Deoxyadenosine) (PUNP2_1)
   2'-deoxyadenosine + phosphate <-> 2-deoxy-alpha-D-ribose 1-phosphate(2-) + adenine  (cytosol)
   Genes: LIHHHGLC_05431

4. uridine kinase (ATP:Uridine) (URIK1_1)
   ATP(4-) + uridine -> ADP(3-) + hydron + uridine 5'-monophosphate(2-)  (cytosol)
   Genes: LIHHHGLC_02947

5. Nucleoside triphosphate pyrophosphorylase (gtp) (NTPP2_1)
   GTP(4-) + H2O -> guanosine 5'-monophosphate(2-) + hydron + diphosphate(3-)  (cytosol)
   Genes: LIHHHGLC_00099 or LIHHHGLC_03732

6. ADPribose diphosphatase (ADPRDP_1)
   ADP-D-ribose(2-) + H2O -> adenosine 5'-monophosphate(2-) + 2 hydron + D-ribofuranose 5-phosphate(2-)  (cytosol)
   Genes: LIHHHGLC_04340 or LIHHHGLC_04008

7. Nucleoside triphosphate pyrophosphorylase (itp) (NTPP9_1)
   H2O + ITP(4-) -> hydron + IMP(2-) + diphosphate(3-)  (cytosol)
   Genes: LIHHHGLC_03927

8. Nucleoside triphosphate pyrophosphorylase (xtp) (NTPP11_1)
   H2O + XTP(4-) -> hydron + diphosphate(3-) + 5'-xanthylate(2-)  (cytosol)
   Genes: LIHHHGLC_03927

9. pyridoxamine kinase (ATPX5P)
   ATP(4-) + pyridoxaminium(1+) -> ADP(3-) + hydron + pyridoxamine 5'-phosphate(1-)  (cytosol)
   Genes: LIHHHGLC_03371